Lactobacillus gasseri strain 497_LGAS (Tjmoutinho/Lactobacillus): Pentose phosphate pathway
Organism: Lactobacillus gasseri
14 reactions and 16 genes.
The model file names no subsystems; reactions are grouped by the subsystem or pathway that their identifiers have in BiGG, VMH, KEGG or MetaCyc, so a group may be only a fragment of its pathway.

1. ATP:D-ribose 5-phosphotransferase (rxn00772_c), EC 2.7.1.15
   ATP + D-Ribose <-> ADP + H+ + ribose-5-phosphate  (cytosol)
   Genes: 1596__SBML_DOTSBML_DOT__peg.252

2. ATP:D-ribose-5-phosphate diphosphotransferase (rxn00770_c), EC 2.7.6.1
   ATP + ribose-5-phosphate <-> AMP + H+ + PRPP  (cytosol)
   Genes: 1596__SBML_DOTSBML_DOT__peg.1753 or 1596__SBML_DOTSBML_DOT__peg.377

3. Sedoheptulose-7-phosphate:D-glyceraldehyde-3-phosphate glycolaldehyde transferase (rxn01200_c), EC 2.2.1.1
   Glyceraldehyde3-phosphate + Sedoheptulose7-phosphate <-> ribose-5-phosphate + D-Xylulose5-phosphate  (cytosol)
   Genes: 1596__SBML_DOTSBML_DOT__peg.493 or 1596__SBML_DOTSBML_DOT__peg.494

4. D-Ribose 1,5-phosphomutase (rxn00778_c), EC 5.4.2.2, 5.4.2.7
   Ribose 1-phosphate <-> ribose-5-phosphate  (cytosol)
   Genes: 1596__SBML_DOTSBML_DOT__peg.800

5. D-Ribulose-5-phosphate 3-epimerase (rxn01116_c), EC 5.1.3.1
   D-Ribulose5-phosphate <-> D-Xylulose5-phosphate  (cytosol)
   Genes: 1596__SBML_DOTSBML_DOT__peg.29 or 1596__SBML_DOTSBML_DOT__peg.687

6. D-Xylulose 5-phosphate D-glyceraldehyde-3-phosphate-lyase (adding phosphate; acetyl-phosphate-forming) (rxn01187_c), EC 4.1.2.22, 4.1.2.9
   Phosphate + D-Xylulose5-phosphate -> H2O + Glyceraldehyde3-phosphate + Acetylphosphate  (cytosol)
   Genes: 1596__SBML_DOTSBML_DOT__peg.258

7. 2-dehydro-3-deoxy-D-gluconate-6-phosphate D-glyceraldehyde-3-phosphate-lyase (rxn03884_c), EC 4.1.2.-, 4.1.2.14
   2-Keto-3-deoxy-6-phosphogluconate <-> Pyruvate + Glyceraldehyde3-phosphate  (cytosol)
   Genes: 1596__SBML_DOTSBML_DOT__peg.238 and 1596__SBML_DOTSBML_DOT__peg.238

8. ATP:2-dehydro-3-deoxy-D-gluconate 6-phosphotransferase (rxn01123_c), EC 2.7.1.178, 2.7.1.45
   ATP + 2-keto-3-deoxygluconate <-> ADP + H+ + 2-Keto-3-deoxy-6-phosphogluconate  (cytosol)
   Genes: 1596__SBML_DOTSBML_DOT__peg.1004

9. ATP:(R)-glycerate 2-phosphotransferase (rxn08647_c), EC 2.7.1.-, 2.7.1.165, 2.7.1.31
   ATP + Glycerate <-> ADP + H+ + 2-Phospho-D-glycerate  (cytosol)
   Genes: 1596__SBML_DOTSBML_DOT__peg.361

10. Deoxyribokinase (rxn01987_c), EC 2.7.1.15
   ADP + H+ + deoxyribose-5-phosphate <-> ATP + Thyminose  (cytosol)
   Genes: 1596__SBML_DOTSBML_DOT__peg.252

11. ATP:D-Gluconate 6-phosphotransferase (rxn01275_c), EC 2.7.1.12
   ATP + GLCN <-> ADP + H+ + 6-Phospho-D-gluconate  (cytosol)
   Genes: 1596__SBML_DOTSBML_DOT__peg.1289 or 1596__SBML_DOTSBML_DOT__peg.1289

12. 6-Phospho-D-gluconate:NADP+ 2-oxidoreductase (decarboxylating) (rxn01115_c), EC 1.1.1.351, 1.1.1.44
   NADP + 6-Phospho-D-gluconate -> NADPH + CO2 + D-Ribulose5-phosphate  (cytosol)
   Genes: 1596__SBML_DOTSBML_DOT__peg.1150

13. beta-D-Glucose-6-phosphate:NADP+ 1-oxoreductase (rxn01975_c), EC 1.1.1.49
   NADP + beta-D-Glucose 6-phosphate <-> NADPH + H+ + 6-phospho-D-glucono-1-5-lactone  (cytosol)
   Genes: 1596__SBML_DOTSBML_DOT__peg.712

14. 6-Phospho-D-glucono-1,5-lactone lactonohydrolase (rxn01476_c), EC 3.1.1.31
   H2O + 6-phospho-D-glucono-1-5-lactone -> H+ + 6-Phospho-D-gluconate  (cytosol)
   Genes: 1596__SBML_DOTSBML_DOT__peg.1496